A KEGG organism pathway
Organism: Staphylococcus aureus USA300-ISMMS1 (MRSA) (Prokaryotes > Bacteria > Bacilli > Staphylococcus)
Projected from a reference pathway through KEGG orthologs, so not all of it need apply to this organism.

## Reaction sequence 1
(1) D-Fructose 6-phosphate => D-Glucosamine 6-phosphate. L-Glutamine + D-Fructose 6-phosphate <=> L-Glutamate + D-Glucosamine 6-phosphate (R00768, EC 2.6.1.16). Catalysed by glutamine---fructose-6-phosphate transaminase (isomerizing): AZ30_11355.
(2) D-Glucosamine 6-phosphate <=> alpha-D-Glucosamine 1-phosphate. alpha-D-Glucosamine 1-phosphate <=> D-Glucosamine 6-phosphate (R02060, EC 5.4.2.10). Catalysed by phosphoglucosamine mutase: glmM (AZ30_11385).
(3) alpha-D-Glucosamine 1-phosphate => N-Acetyl-alpha-D-glucosamine 1-phosphate. Acetyl-CoA + alpha-D-Glucosamine 1-phosphate <=> CoA + N-Acetyl-alpha-D-glucosamine 1-phosphate (R05332, EC 2.3.1.157). Catalysed by bifunctional UDP-N-acetylglucosamine pyrophosphorylase / glucosamine-1-phosphate N-acetyltransferase: glmU (AZ30_02445).
(4) N-Acetyl-alpha-D-glucosamine 1-phosphate => UDP-N-acetyl-alpha-D-glucosamine. UTP + N-Acetyl-alpha-D-glucosamine 1-phosphate <=> Diphosphate + UDP-N-acetyl-alpha-D-glucosamine (R00416, EC 2.7.7.23). Catalysed by bifunctional UDP-N-acetylglucosamine pyrophosphorylase / glucosamine-1-phosphate N-acetyltransferase: glmU.
(5) UDP-N-acetyl-alpha-D-glucosamine => UDP-N-acetyl-3-(1-carboxyvinyl)-D-glucosamine. Phosphoenolpyruvate + UDP-N-acetyl-alpha-D-glucosamine <=> UDP-N-acetyl-3-(1-carboxyvinyl)-D-glucosamine + Orthophosphate (R00660, EC 2.5.1.7). Catalysed by UDP-N-acetylglucosamine 1-carboxyvinyltransferase: AZ30_11095, AZ30_11215.
(6) UDP-N-acetyl-3-(1-carboxyvinyl)-D-glucosamine => UDP-N-acetylmuramate. UDP-N-acetylmuramate + NAD+ <=> UDP-N-acetyl-3-(1-carboxyvinyl)-D-glucosamine + NADH + H+ (R03191, EC 1.3.1.98). Catalysed by UDP-N-acetylmuramate dehydrogenase: murB (AZ30_03835). Alternatively: UDP-N-acetylmuramate + NADP+ <=> UDP-N-acetyl-3-(1-carboxyvinyl)-D-glucosamine + NADPH + H+ (R03192, EC 1.3.1.98). Catalysed by UDP-N-acetylmuramate dehydrogenase: murB.

## Reaction sequence 2
(1) alpha-D-Glucose => alpha-D-Glucose 6-phosphate. ATP + alpha-D-Glucose <=> ADP + alpha-D-Glucose 6-phosphate (R01786, EC 2.7.1.2). Catalysed by glucokinase: AZ30_07885.
(2) alpha-D-Glucose 6-phosphate <=> D-Glucose 1-phosphate. D-Glucose 1-phosphate <=> alpha-D-Glucose 6-phosphate (R00959, EC 5.4.2.2). Catalysed by phosphoglucomutase: AZ30_13060.
(3) D-Glucose 1-phosphate <=> UDP-glucose. UTP + D-Glucose 1-phosphate <=> Diphosphate + UDP-glucose (R00289, EC 2.7.7.9). Catalysed by UTP--glucose-1-phosphate uridylyltransferase: AZ30_13105.

## Further reactions
  D-Fructose 6-phosphate <=> D-Mannose 6-phosphate. D-Mannose 6-phosphate <=> D-Fructose 6-phosphate (R00772, EC 5.3.1.8). Catalysed by mannose-6-phosphate isomerase: AZ30_11310, AZ30_13820.
  UDP-glucose <=> UDP-alpha-D-galactose (R00291, EC 5.1.3.2). Catalysed by UDP-glucose 4-epimerase: AZ30_00665.
  D-Glucosamine 6-phosphate => D-Fructose 6-phosphate. D-Glucosamine 6-phosphate + H2O <=> D-Fructose 6-phosphate + Ammonia (R00765, EC 3.5.99.6). Catalysed by glucosamine-6-phosphate deaminase: AZ30_02880.
  UDP-N-acetyl-alpha-D-glucosamine <=> UDP-N-acetyl-D-mannosamine (R00420, EC 5.1.3.14). Catalysed by UDP-N-acetylglucosamine 2-epimerase (non-hydrolysing): AZ30_00860, AZ30_11150.
  N-Acetyl-D-mannosamine 6-phosphate <=> N-Acetyl-D-glucosamine 6-phosphate. N-Acetyl-D-glucosamine 6-phosphate <=> N-Acetyl-D-mannosamine 6-phosphate (R02087, EC 5.1.3.9). Catalysed by N-acylglucosamine-6-phosphate 2-epimerase: AZ30_01635.
  N-Acetyl-D-glucosamine 6-phosphate => D-Glucosamine 6-phosphate. N-Acetyl-D-glucosamine 6-phosphate + H2O <=> D-Glucosamine 6-phosphate + Acetate (R02059, EC 3.5.1.25). Catalysed by N-acetylglucosamine-6-phosphate deacetylase: AZ30_03655.
  N-Acetyl-D-glucosamine => N-Acetyl-D-glucosamine 6-phosphate. Protein N(pi)-phospho-L-histidine + N-Acetyl-D-glucosamine <=> Protein histidine + N-Acetyl-D-glucosamine 6-phosphate (R05199, EC 2.7.1.193). Catalysed by sugar PTS system EIIA component: AZ30_06945; N-acetylglucosamine PTS system EIICBA or EIICB component: AZ30_08735.
  N-Acetylmuramic acid 6-phosphate <=> N-Acetyl-D-glucosamine 6-phosphate. (R)-Lactate + N-Acetyl-D-glucosamine 6-phosphate <=> N-Acetylmuramic acid 6-phosphate + H2O (R08555, EC 4.2.1.126). Catalysed by N-acetylmuramic acid 6-phosphate etherase: murQ (AZ30_00995).
  N-Acetylmuramate => N-Acetylmuramic acid 6-phosphate. N-Acetylmuramate + Protein N(pi)-phospho-L-histidine <=> N-Acetylmuramic acid 6-phosphate + Protein histidine (R08559, EC 2.7.1.192). Catalysed by sugar PTS system EIIA component: AZ30_06945.
  alpha-D-Glucose 6-phosphate <=> beta-D-Fructose 6-phosphate (R02740, EC 5.3.1.9). Catalysed by glucose-6-phosphate isomerase: AZ30_04570.
  alpha-D-Glucose 6-phosphate <=> D-Fructose 6-phosphate (R13199, EC 5.3.1.9). Catalysed by glucose-6-phosphate isomerase: AZ30_04570.
  D-Glucose => alpha-D-Glucose 6-phosphate. Protein N(pi)-phospho-L-histidine + D-Glucose <=> Protein histidine + alpha-D-Glucose 6-phosphate (R02738, EC 2.7.1.199). Catalysed by sugar PTS system EIIA component: AZ30_06945; maltose/glucose PTS system EIICB component: AZ30_01215; glucose PTS system EIICBA or EIICB component: AZ30_00985, AZ30_13300.

## Compounds on the reference map, across all species
UDP-glucose; D-Glucose; UDP-N-acetyl-alpha-D-glucosamine; UDP-alpha-D-galactose; D-Fructose 6-phosphate; D-Fructose; GDP-mannose; D-Glucose 1-phosphate; CMP-N-acetylneuraminate; N-Acetyl-D-glucosamine; D-Mannose; UDP-glucuronate; D-Xylose; UDP-D-xylose; D-Glucuronate; UDP-N-acetyl-D-galactosamine; D-Arabinose; L-Arabinose; alpha-D-Glucose; N-Acetylneuraminate; D-Mannose 6-phosphate; GDP-L-fucose; D-Glucosamine; D-Galacturonate; D-Glucosamine 6-phosphate; N-Acetyl-D-glucosamine 6-phosphate; GDP-glucose; alpha-D-Galactose 1-phosphate; Chitin; ADP-glucose; CDP-glucose; UDP-D-galacturonate; D-Mannose 1-phosphate; N-Acetyl-D-mannosamine; alpha-D-Glucose 6-phosphate; Pectin; Chitosan; UDP-L-arabinose; GDP-D-mannuronate; alpha-D-Galactose; Ferricytochrome b5; Ferrocytochrome b5; L-Fucose; UDP-N-acetylmuramate; N-Acetyl-D-galactosamine; UDP-N-acetyl-D-mannosamine; CDP-4-dehydro-6-deoxy-D-glucose; GDP-4-dehydro-6-deoxy-D-mannose; UDP-apiose; Chitobiose; CDP-abequose; UDP-L-rhamnose; GDP-L-galactose; 1,4-beta-D-Xylan; Arabinan; N-Acetylmuramate; GDP-6-deoxy-D-talose; L-Fucose 1-phosphate; GDP-6-deoxy-D-mannose; N-Glycoloyl-neuraminate; CDP-3,6-dideoxy-D-glucose; CDP-3,6-dideoxy-D-mannose; CMP-N-glycoloylneuraminate; UDP-alpha-D-galactofuranose; beta-L-Arabinose 1-phosphate; 1-Phospho-alpha-D-galacturonate; UDP-4-dehydro-6-deoxy-D-glucose; N-Acetyl-D-mannosamine 6-phosphate; CDP-4-dehydro-3,6-dideoxy-D-glucose; N-Acetyl-alpha-D-glucosamine 1-phosphate; UDP-N-acetyl-2-amino-2-deoxy-D-glucuronate; UDP-2-acetamido-4-dehydro-2,6-dideoxyglucose; UDP-2-acetamido-4-amino-2,4,6-trideoxy-alpha-D-glucose; UDP-N-acetyl-3-(1-carboxyvinyl)-D-glucosamine; D-Glucuronate 1-phosphate; D-Glucosaminide; alpha-D-Glucosamine 1-phosphate; UDP-N-acetyl-D-mannosaminouronate; N-Acetylneuraminate 9-phosphate; D-Galactosamine 6-phosphate; UDP-6-sulfoquinovose; UDP-N-acetyl-D-galactosaminuronic acid; GDP-L-gulose; UDP-L-Ara4N; UDP-L-Ara4FN; UDP-L-Ara4O; Undecaprenyl phosphate alpha-L-Ara4FN; Undecaprenyl phosphate alpha-L-Ara4N; alpha-D-Arabinopyranose 1-phosphate; N-Acetylmuramic acid 6-phosphate; GDP-D-arabinopyranose; CDP-4-dehydro-3,6-dideoxy-D-glucose epimer; CDP-ascarylose; UDP-4-keto-rhamnose; N-Acetyl-alpha-D-galactosamine 1-phosphate; UDP-L-arabinofuranose; UDP-2,3-diacetamido-2,3-dideoxy-alpha-D-glucuronate; UDP-2,3-diacetamido-2,3-dideoxy-alpha-D-mannuronate; 1,6-Anhydro-N-acetyl-beta-muramate; UDP-2-acetamido-2,6-dideoxy-beta-L-arabino-hexos-4-ulose; UDP-4-amino-4,6-dideoxy-N-acetyl-beta-L-altrosamine; UDP-2,4-bis(acetamido)-2,4,6-trideoxy-beta-L-altropyranose; 2,4-Bis(acetamido)-2,4,6-trideoxy-beta-L-altropyranose; Pseudaminic acid; CMP-pseudaminic acid; UDP-N,N'-diacetylbacillosamine; UDP-2-acetamido-3-amino-2,3-dideoxy-alpha-D-glucuronate; UDP-2-acetamido-2-deoxy-alpha-D-ribo-hex-3-uluronate; N,N'-Diacetyllegionaminate; CMP-N,N'-diacetyllegionaminate; 2,4-Diacetamido-2,4,6-trideoxy-D-mannopyranose; GDP-4-amino-4,6-dideoxy-alpha-D-mannose; GDP-4-acetamido-4,6-dideoxy-alpha-D-mannose; 3-Deoxy-D-glycero-D-galacto-non-2-ulopyranosonate; N-Acetylmuramic acid alpha-1-phosphate; 3-Deoxy-D-glycero-D-galacto-non-2-ulopyranosonate 9-phosphate; CMP-3-deoxy-D-glycero-D-galacto-non-2-ulopyranosonate; alpha-D-Galactosamine 1-phosphate; UDP-N-acetyl-alpha-D-xylosamine

Name of this pathway: Amino sugar and nucleotide sugar metabolism - Staphylococcus aureus USA300-ISMMS1 (MRSA)
KEGG pathway saui00520
Class: Metabolism > Carbohydrate metabolism

## Modules complete in this genome
  UDP-Glc biosynthesis, Glc => UDP-Glc (M00549)
  UDP-GlcNAc biosynthesis, prokaryotes, Fru-6P => UDP-GlcNAc (M00909)
  UDP-MurNAc biosynthesis, Fru-6P => UDP-MurNAc (M00995)

## Related pathways
  Glycolysis / Gluconeogenesis; Pentose and glucuronate interconversions; Fructose and mannose metabolism; Galactose metabolism; Ascorbate and aldarate metabolism; Starch and sucrose metabolism; Peptidoglycan biosynthesis
